Ketogluconate Metabolism (SMP0465235)

Organism: Sutterella parvirubra YIT 11816
Category: Metabolite Pathway / Metabolic
Propagated by homology from SMP0002017

Summary
The ketogluconate metabolism starts with the degradation of 2,5-didehydro-D-gluconate either through a NADPH dependent 2,5-diketo-D-gluconate reductase resulting in the release of a NADP and 5-dehydro-D-gluconate or through a NADPH dependent 2,5-diketo-D-gluconate reductase protein complex resulting in the release of a NADP and a 2-keto-L-gulonate. The 2-keto-L-gulonate interacts with a NADPH 2-keto-L-gulonate reductase resulting in a NADP and a L-idonate. The L-idonate interacts with a NADP L-idonate 5-dehydrogenase resulting in the release of hydrogen ion, a NADPH and a 5-dehydro-D-gluconate. The 5-dehydro-D-gluconate interacts with a NADPH driven 5-keto-D-gluconate 5-reductase resulting in the release of a NADP and a D-gluconate. The other way to produce D-gluconate is by having 2,5-Didehydro-D-gluconate interacting with a NADPH and hydrogen ion resulting in the release of a NADP and a 2-keto-D-gluconate which then interact with NADPH a 2-keto-D-gluconate reductase resulting in a NADP and a D-gluconate The D-gluconate is phosphorylated by an ATP driven D-gluconate kinase resulting in a ADP, a hydrogen ion and a D-gluconate 6-phosphate. This compound can either join the Entner-Doudoroff pathway or be metabolized by a NADP dependent 6-phosphogluconate dehydrogenase resulting in a NADPH, a carbon dioxide and a D-ribulose 5-phosphate. The Entner-doudoroff pathway is dehydrated by a phosphogluconate dehydratase resulting in a water molecule and a 2-dehydro-3-deoxy-D-gluconate 6-phosphate. This compound then interacts with a 2-keto-3-deoxygluconate 6-phosphate aldolase resulting in a D-glyceraldehyde 3-phosphate and a pyruvic acid. The d-glyceraldehyde 3-phosphate is incorporated into a glycolysis while the pyruvic acid is decarboxylated into acetyl CoA